A KEGG organism pathway
Organism: Mycobacterium tuberculosis RGTB423 (Prokaryotes > Bacteria > Actinomycetota > Mycobacterium)
Projected from a reference pathway through KEGG orthologs, so not all of it need apply to this organism.

[Reaction sequence 1]
1) 3-Phospho-D-glycerate => 3-Phosphonooxypyruvate. 3-Phospho-D-glycerate + NAD+ <=> 3-Phosphonooxypyruvate + NADH + H+ (R01513, EC 1.1.1.95). Catalysed by D-3-phosphoglycerate dehydrogenase / 2-oxoglutarate reductase: MRGA423_04525.
2) 3-Phosphonooxypyruvate => O-Phospho-L-serine. O-Phospho-L-serine + 2-Oxoglutarate <=> 3-Phosphonooxypyruvate + L-Glutamate (R04173, EC 2.6.1.52). Catalysed by phosphoserine aminotransferase: MRGA423_05540.
3) O-Phospho-L-serine => L-Serine. O-Phospho-L-serine + H2O <=> L-Serine + Orthophosphate (R00582, EC 3.1.3.3). Catalysed by phosphoserine phosphatase: MRGA423_18925.

[Reaction sequence 2 (genes listed for only part of it)]
1) 5-Amino-6-(1-D-ribitylamino)uracil => 5-Amino-5-(4-hydroxybenzyl)-6-(D-ribitylimino)-5,6-dihydrouracil. Reaction R12161. No gene is listed for this step.
2) 5-Amino-5-(4-hydroxybenzyl)-6-(D-ribitylimino)-5,6-dihydrouracil => 7,8-Didemethyl-8-hydroxy-5-deazariboflavin. Reaction R12162. No gene is listed for this step.
3) New starting compound: (2S)-2-Phospholactate => (2S)-Lactyl-2-diphospho-5'-guanosine. (2S)-2-Phospholactate + GTP <=> (2S)-Lactyl-2-diphospho-5'-guanosine + Diphosphate (R09397, EC 2.7.7.68). Catalysed by 2-phospho-L-lactate/phosphoenolpyruvate guanylyltransferase: MRGA423_18545.
4) (2S)-Lactyl-2-diphospho-5'-guanosine + 7,8-Didemethyl-8-hydroxy-5-deazariboflavin => Coenzyme F420-0. 7,8-Didemethyl-8-hydroxy-5-deazariboflavin + (2S)-Lactyl-2-diphospho-5'-guanosine <=> Coenzyme F420-0 + GMP (R09398, EC 2.7.8.28). Catalysed by LPPG:FO 2-phospho-L-lactate transferase: MRGA423_20435.
5) Coenzyme F420-0 => Coenzyme F420-1. Coenzyme F420-0 + GTP + L-Glutamate <=> Coenzyme F420-1 + GDP + Orthophosphate (R09399, EC 6.3.2.31). Catalysed by dehydro coenzyme F420 reductase / coenzyme F420-0:L-glutamate ligase / coenzyme F420-1:gamma-L-glutamate ligase: MRGA423_20440.
6) Coenzyme F420-1 => Coenzyme F420. Coenzyme F420-1 + GTP + L-Glutamate <=> Coenzyme F420 + GDP + Orthophosphate (R09400, EC 6.3.2.34). Catalysed by dehydro coenzyme F420 reductase / coenzyme F420-0:L-glutamate ligase / coenzyme F420-1:gamma-L-glutamate ligase: MRGA423_20440.

[Reaction sequence 3 (genes listed for only part of it)]
1) D-Ribulose 5-phosphate + Formaldehyde => D-arabino-Hex-3-ulose 6-phosphate. Reaction R05338. No gene is listed for this step.
2) D-arabino-Hex-3-ulose 6-phosphate => D-Fructose 6-phosphate. Reaction R05339. No gene is listed for this step.
3) D-Fructose 6-phosphate => D-Fructose 1,6-bisphosphate. ATP + D-Fructose 6-phosphate <=> ADP + D-Fructose 1,6-bisphosphate (R00756, EC 2.7.1.11). Catalysed by 6-phosphofructokinase 2: MRGA423_12615.
4) D-Fructose 1,6-bisphosphate <=> D-Glyceraldehyde 3-phosphate. D-Fructose 1,6-bisphosphate <=> Glycerone phosphate + D-Glyceraldehyde 3-phosphate (R01068, EC 4.1.2.13). Catalysed by fructose-bisphosphate aldolase, class II: MRGA423_02275.

[Further reactions]
* Glycine => L-Serine. 5,10-Methylenetetrahydrofolate + Glycine + H2O <=> Tetrahydrofolate + L-Serine (R00945, EC 2.1.2.1). Catalysed by glycine hydroxymethyltransferase: glyA (MRGA423_00445), glyA (MRGA423_06845).
* 2-Phospho-D-glycerate <=> Phosphoenolpyruvate. 2-Phospho-D-glycerate <=> Phosphoenolpyruvate + H2O (R00658, EC 4.2.1.11). Catalysed by enolase 1/2/3: eno (MRGA423_06370).
* Oxaloacetate => (S)-Malate. (S)-Malate + NAD+ <=> Oxaloacetate + NADH + H+ (R00342, EC 1.1.1.37). Catalysed by malate dehydrogenase: MRGA423_07730.
* Acetate <=> Acetyl phosphate. ATP + Acetate <=> ADP + Acetyl phosphate (R00315, EC 2.7.2.1). Catalysed by acetate kinase: MRGA423_02575.
* Acetyl phosphate <=> Acetyl-CoA. Acetyl-CoA + Orthophosphate <=> CoA + Acetyl phosphate (R00230, EC 2.3.1.8). Catalysed by phosphate acetyltransferase: MRGA423_02570.
* (2R)-3-Sulfolactate => 3-Sulfopyruvate. (2R)-3-Sulfolactate + NAD+ <=> 3-Sulfopyruvate + NADH + H+ (R07136, EC 1.1.1.37). Catalysed by malate dehydrogenase: MRGA423_07730.
* D-Fructose 1,6-bisphosphate => D-Fructose 6-phosphate. D-Fructose 1,6-bisphosphate + H2O <=> D-Fructose 6-phosphate + Orthophosphate (R00762, EC 3.1.3.11). Catalysed by fructose-1,6-bisphosphatase II: glpX (MRGA423_06880).
* L-Serine => 5,10-Methylenetetrahydromethanopterin. L-Serine + 5,6,7,8-Tetrahydromethanopterin <=> 5,10-Methylenetetrahydromethanopterin + Glycine + H2O (R09099, EC 2.1.2.1). Catalysed by glycine hydroxymethyltransferase: glyA.
* 2-Phospho-D-glycerate <=> 3-Phospho-D-glycerate (R01518, EC 5.4.2.11). Catalysed by 2,3-bisphosphoglycerate-dependent phosphoglycerate mutase: gpmA (MRGA423_03070).
* Phosphoenolpyruvate => Enolpyruvoyl-2-diphospho-5'-guanosine. Phosphoenolpyruvate + GTP <=> Enolpyruvoyl-2-diphospho-5'-guanosine + Diphosphate (R12646, EC 2.7.7.105). Catalysed by 2-phospho-L-lactate/phosphoenolpyruvate guanylyltransferase: MRGA423_18545.
* Enolpyruvoyl-2-diphospho-5'-guanosine + 7,8-Didemethyl-8-hydroxy-5-deazariboflavin => Dehydro coenzyme F420-0. Enolpyruvoyl-2-diphospho-5'-guanosine + 7,8-Didemethyl-8-hydroxy-5-deazariboflavin <=> GMP + Dehydro coenzyme F420-0 (R12648, EC 2.7.8.28). Catalysed by LPPG:FO 2-phospho-L-lactate transferase: MRGA423_20435.
* Dehydro coenzyme F420-0 => Coenzyme F420-0. Coenzyme F420-0 + FMN <=> Dehydro coenzyme F420-0 + Reduced FMN (R12720, EC 1.3.8.17). Catalysed by dehydro coenzyme F420 reductase / coenzyme F420-0:L-glutamate ligase / coenzyme F420-1:gamma-L-glutamate ligase: MRGA423_20440.

[Compounds on the reference map, across all species]
CO2; Pyruvate; Acetyl-CoA; Acetate; Oxaloacetate; Glycine; Glyoxylate; Formate; L-Serine; Formaldehyde; Phosphoenolpyruvate; L-Tyrosine; D-Fructose 6-phosphate; Tetrahydrofolate; Glycerone phosphate; D-Glyceraldehyde 3-phosphate; Methanol; 5,10-Methylenetetrahydrofolate; (S)-Malate; Hydroxypyruvate; Glycerone; 3-Phospho-D-glycerate; D-Ribulose 5-phosphate; Methylamine; Acetyl phosphate; D-Xylulose 5-phosphate; CO; D-Glycerate; 2-Oxoadipate; D-Fructose 1,6-bisphosphate; Tyramine; Dimethylamine; Trimethylamine; Sulfoacetaldehyde; 2-Phospho-D-glycerate; Methanofuran; Coenzyme F420; Formylmethanofuran; O-Phospho-L-serine; S-Formylglutathione; N-Methyl-L-glutamate; Reduced coenzyme F420; Trimethylamine N-oxide; 5,6,7,8-Tetrahydromethanopterin; 5-Formyl-5,6,7,8-tetrahydromethanopterin; Methane; 3-Phosphonooxypyruvate; Coenzyme M; 2-(Methylthio)ethanesulfonate; 5,10-Methenyltetrahydromethanopterin; L-Malyl-CoA; 5,10-Methylenetetrahydromethanopterin; 5-Methyl-5,6,7,8-tetrahydromethanopterin; Coenzyme B; 5-Amino-6-(1-D-ribitylamino)uracil; Coenzyme M 7-mercaptoheptanoylthreonine-phosphate heterodisulfide; 3-Sulfopyruvate; D-arabino-Hex-3-ulose 6-phosphate; (2R)-O-Phospho-3-sulfolactate; (2R)-3-Sulfolactate; S-(Hydroxymethyl)glutathione; (R)-(Homo)2-citrate; 2-Oxopimelate; 2-Oxosuberate; 7-Oxoheptanoic acid; 7-Mercaptoheptanoic acid; 7-Mercaptoheptanoylthreonine; (-)-threo-Iso(homo)2-citrate; (R)-(Homo)3-citrate; (-)-threo-Iso(homo)3-citrate; 5-Methyl-H4SPT; Tetrahydrosarcinapterin; Coenzyme F420-3; Coenzyme F420-1; Coenzyme F420-0; 7,8-Didemethyl-8-hydroxy-5-deazariboflavin; (2S)-Lactyl-2-diphospho-5'-guanosine; (2S)-2-Phospholactate; cis-(Homo)2-aconitate; cis-(Homo)3-aconitate; gamma-Glutamyltyramine; (5-Formylfuran-3-yl)methyl phosphate; [5-(Aminomethyl)furan-3-yl]methyl phosphate; [5-(Aminomethyl)furan-3-yl]methyl diphosphate; (4-{4-[2-(gamma-L-Glutamylamino)ethyl]phenoxymethyl}furan-2-yl)methanamine; 5-Amino-5-(4-hydroxybenzyl)-6-(D-ribitylimino)-5,6-dihydrouracil; Dehydro coenzyme F420-0; Enolpyruvoyl-2-diphospho-5'-guanosine

This pathway is Methane metabolism - Mycobacterium tuberculosis RGTB423.
KEGG pathway mti00680
Class: Metabolism > Energy metabolism

Methane is metabolized principally by methanotrophs and methanogens in the global carbon cycle. Methanotrophs consume methane as the only source of carbon, while methanogens produce methane as a metabolic byproduct. Methylotrophs, which are microorganisms that can obtain energy for growth by oxidizing one-carbon compounds, such as methanol and methane, are situated between methanotrophs and methanogens. Methanogens can obtain energy for growth by converting a limited number of substrates to methane under anaerobic conditions. Three types of methanogenic pathways are known: CO2 to methane, methanol to methane, and acetate to methane. Methanogens use 2-mercaptoethanesulfonate (CoM; coenzyme M) as the terminal methyl carrier in methanogenesis and have four enzymes for CoM biosynthesis. Coenzyme B-Coenzyme M heterodisulfide reductase (Hdr), requiring for the final reaction steps of methanogenic pathway, is divided into two types: cytoplasmic HdrABC in most methanogens and membrane-bound HdrED in Methanosarcina species. In methanotrophs and methyltrophs methane is oxidized to form formaldehyde, which is at the diverging point for further oxidation to CO2 for energy source and assimilation for biosynthesis. There are three pathways that convert formaldehyde to C2 or C3 compounds: serine pathway, ribulose monophosphate pathway, and xylulose monophosphate pathway. The first two pathways are found in prokaryotes and the third is found in yeast. As a special case of methylotrophs, various amines can be used as carbon sources in trimethylamine metabolism.

[Modules complete in this genome]
* Serine biosynthesis, glycerate-3P => serine (M00020)

[Related pathways]
* Glycolysis / Gluconeogenesis; Pentose phosphate pathway; Glycine, serine and threonine metabolism; Lysine biosynthesis; Glyoxylate and dicarboxylate metabolism; Other carbon fixation pathways; Riboflavin metabolism; Folate biosynthesis; Nitrogen metabolism; Sulfur metabolism
